One subsystem of Th17_SpecificModel_matlab (HelikarLab/COMO), a genome-scale metabolic model of Homo sapiens: 6 reactions and 3 genes.

reaction | equation | compartment | EC | gene rule | PMID
Catalase | 2 Hydrogen Peroxide -> 2 H2O + Oxygen | mitochondrion | 1.11.1.6 | CAT | -
Catalase | 2 Hydrogen Peroxide -> 2 H2O + Oxygen | endoplasmic_reticulum | - | - | -
Superoxide dismutase | 2 H+ + 2 Superoxide -> Hydrogen Peroxide + Oxygen | cytoplasm | 1.15.1.1 | SOD1 | -
Superoxide dismutase | 2 H+ + 2 Superoxide -> Hydrogen Peroxide + Oxygen | mitochondrion | 1.15.1.1 | SOD2 | -
Superoxide dismutase, nuclear | 2 H+ + 2 Superoxide -> Hydrogen Peroxide + Oxygen | nucleus | 1.15.1.1 | SOD1 | -
Superoxide dismutase, peroxisome | 2 H+ + 2 Superoxide -> Hydrogen Peroxide + Oxygen | peroxisome | 1.15.1.1 | SOD1 | -

Genes: CAT, SOD1, SOD2

Subsystem: ROS detoxification